A KEGG organism pathway
Organism: Aminobacter sp. Y103A (Prokaryotes > Bacteria > Alphaproteobacteria > Aminobacter)
The steps and any description are KEGG's general ones. This genome's genes are matched to them by orthology.

Reactions:
- Chloranil => Tetrachlorohydroquinone. Tetrachlorohydroquinone + NAD+ <=> Chloranil + NADH + H+ (R11585, EC 1.1.1.404). Catalysed by tetrachlorobenzoquinone reductase: Amn_pa01550.
- 1,3,4,6-Tetrachloro-1,4-cyclohexadiene => 2,4,5-Trichloro-2,5-cyclohexadiene-1-ol. 1,3,4,6-Tetrachloro-1,4-cyclohexadiene + H2O <=> 2,4,5-Trichloro-2,5-cyclohexadiene-1-ol + Hydrochloric acid (R05369, EC 3.8.1.5). Catalysed by haloalkane dehalogenase: Amn_52310.
- 2,4,5-Trichloro-2,5-cyclohexadiene-1-ol => 2,5-Dichloro-2,5-cyclohexadiene-1,4-diol. 2,4,5-Trichloro-2,5-cyclohexadiene-1-ol + H2O <=> 2,5-Dichloro-2,5-cyclohexadiene-1,4-diol + Hydrochloric acid (R05370, EC 3.8.1.5). Catalysed by haloalkane dehalogenase: Amn_52310.
- 2,5-Dichloro-carboxymethylenebut-2-en-4-olide => 2,5-Dichloro-4-oxohex-2-enedioate. 2,5-Dichloro-carboxymethylenebut-2-en-4-olide + H2O <=> 2,5-Dichloro-4-oxohex-2-enedioate (R06835, EC 3.1.1.45). Catalysed by carboxymethylenebutenolidase: Amn_34070, Amn_35990.
- Chloroacetic acid => Glycolate. Chloroacetic acid + H2O <=> Glycolate + Hydrochloric acid (R05287, EC 3.8.1.2). Catalysed by 2-haloacid dehalogenase: Amn_16430, Amn_17300.
- cis-2-Chloro-4-carboxymethylenebut-2-en-1,4-olide => 2-Chloromaleylacetate. cis-2-Chloro-4-carboxymethylenebut-2-en-1,4-olide + H2O <=> 2-Chloromaleylacetate (R05511, EC 3.1.1.45). Catalysed by carboxymethylenebutenolidase: Amn_34070, Amn_35990.
- trans-4-Carboxymethylenebut-2-en-4-olide => 2-Maleylacetate. trans-4-Carboxymethylenebut-2-en-4-olide + H2O <=> 2-Maleylacetate (R06838, EC 3.1.1.45). Catalysed by carboxymethylenebutenolidase: Amn_34070, Amn_35990.
- cis-4-Carboxymethylenebut-2-en-4-olide => 2-Maleylacetate. cis-4-Carboxymethylenebut-2-en-4-olide + H2O <=> 2-Maleylacetate (R03893, EC 3.1.1.45). Catalysed by carboxymethylenebutenolidase: Amn_34070, Amn_35990.
- 3-Chloro-cis,cis-muconate => Protoanemonin. 3-Chloro-cis,cis-muconate <=> Protoanemonin + Hydrochloric acid + CO2 (R05390, EC 5.5.1.1). Catalysed by muconate cycloisomerase: Amn_pa01230.
- Protoanemonin => cis-Acetylacrylate. Protoanemonin + H2O <=> cis-Acetylacrylate (R05510, EC 3.1.1.45). Catalysed by carboxymethylenebutenolidase: Amn_34070, Amn_35990.
- 4-Chlorocatechol => 5-Chloro-2-hydroxymuconic semialdehyde. 4-Chlorocatechol + Oxygen <=> 5-Chloro-2-hydroxymuconic semialdehyde (R05406, EC 1.13.11.2). Catalysed by catechol 2,3-dioxygenase: Amn_32830.
- beta-1,2,3,4,5,6-Hexachlorocyclohexane => beta-2,3,4,5,6-Pentachlorocyclohexanol. beta-1,2,3,4,5,6-Hexachlorocyclohexane + H2O <=> beta-2,3,4,5,6-Pentachlorocyclohexanol + Hydrochloric acid (R07669, EC 3.8.1.5). Catalysed by haloalkane dehalogenase: Amn_52310.
- beta-2,3,4,5,6-Pentachlorocyclohexanol => beta-2,3,5,6-Tetrachloro-1,4-cyclohexanediol. beta-2,3,4,5,6-Pentachlorocyclohexanol + H2O <=> beta-2,3,5,6-Tetrachloro-1,4-cyclohexanediol + Hydrochloric acid (R07670, EC 3.8.1.5). Catalysed by haloalkane dehalogenase: Amn_52310.
- 2,3,5-Trichlorodienelactone => 2,3,5-Trichloromaleylacetate. 2,3,5-Trichlorodienelactone + H2O <=> 2,3,5-Trichloromaleylacetate (R09136, EC 3.1.1.45). Catalysed by carboxymethylenebutenolidase: Amn_34070, Amn_35990.

Name of this pathway: Chlorocyclohexane and chlorobenzene degradation - Aminobacter sp. Y103A
KEGG pathway amis00361
Class: Metabolism > Xenobiotics biodegradation and metabolism
